One subsystem of Path2Models BMID000000141996, a genome-scale metabolic model of Shewanella baltica (strain OS223): 14 reactions and 20 genes.
The model assigns no subsystems; reactions are grouped by the KEGG pathway of their KEGG reaction, so a group may be only a fragment of its pathway. Arrows are two-way because the pipeline did not curate directions.

- H(+) + UDP-N-acetylmuramoyl-L-alanyl-D-glutamyl-6-carboxy-L-lysyl-D-alanyl-D-alanine + ADP + phosphate ⇌ UDP-N-acetylmuramoyl-L-alanyl-D-gamma-glutamyl-meso-2,6-diaminoheptanedioate(4-) + ATP + D-alanyl-D-alanine in the intracellular. UDP-N-acetylmuramoyl-L-alanyl-D-glutamyl-meso-2,6-diaminoheptanedioate:D-alanyl-D-alanine ligase(ADP-forming) (EC 6.3.2.10, 6.3.2.15), encoded by Sbal223_0423 or MetaCyc_GJ6Y_431_MONOMER.
- H(+) + D-alanyl-D-alanine + ADP + phosphate ⇌ 2 D-alanine zwitterion + ATP in the intracellular. D-alanine:D-alanine ligase (ADP-forming) (EC 6.3.2.4), encoded by Sbal223_2294 or MetaCyc_GJ6Y_2384_MONOMER.
- H(+) + ADP + UDP-N-acetyl-alpha-D-muramoyl-L-alanyl-gamma-D-glutamyl-L-lysyl-D-alanyl-D-alanine + phosphate ⇌ ATP + D-alanyl-D-alanine + UDP-N-acetylmuramoyl-L-alanyl-D-gamma-glutamyl-L-lysine(3-) in the intracellular. UDP-N-acetylmuramoyl-L-alanyl-D-glutamyl-L-lysine:alanyl-D-alanine ligase (ADP-forming) (EC 6.3.2.10), encoded by Sbal223_0423.
- H(+) + UDP-N-acetylmuramoyl-L-alanyl-D-gamma-glutamyl-meso-2,6-diaminoheptanedioate(4-) + ADP + phosphate ⇌ ATP + meso-2,6-diaminopimelic acid dizwitterion + UDP-N-acetylmuramoyl-L-alanyl-D-glutamate(4-) in the intracellular. UDP-N-acetylmuramoyl-L-alanyl-D-glutamate:(L)-meso-2,6-diaminoheptanedioate gamma-ligase (ADP-forming) (EC 6.3.2.13), encoded by Sbal223_0422 or MetaCyc_GJ6Y_430_MONOMER.
- H(+) + ADP + phosphate + UDP-N-acetylmuramoyl-L-alanyl-D-glutamate(4-) ⇌ UDP-N-acetylmuramoyl-L-alaninate(3-) + ATP + D-glutamate in the intracellular. UDP-N-acetylmuramoyl-L-alanine:D-glutamate ligase(ADP-forming) (EC 6.3.2.9), encoded by Sbal223_0425 or MetaCyc_GJ6Y_433_MONOMER.
- H(+) + UDP-N-acetylmuramoyl-L-alaninate(3-) + ADP + phosphate ⇌ ATP + L-alanine zwitterion + UDP-N-acetyl-alpha-D-muramate in the intracellular. UDP-N-acetylmuramate:L-alanine ligase (ADP-forming) (EC 6.3.2.8), encoded by Sbal223_0428 or MetaCyc_GJ6Y_436_MONOMER.
- H(+) + NADH(2-) + UDP-N-acetyl-3-O-(1-carboxylatovinyl)-alpha-D-glucosamine ⇌ UDP-N-acetyl-alpha-D-muramate + NAD(+) in the intracellular. UDP-N-acetylmuramate:NADP+ oxidoreductase (EC 1.1.1.158), encoded by Sbal223_4073.
- H(+) + UDP-N-acetyl-3-O-(1-carboxylatovinyl)-alpha-D-glucosamine + NADPH ⇌ NADP(+) + UDP-N-acetyl-alpha-D-muramate in the intracellular. UDP-N-acetylmuramate:NADP+ oxidoreductase (EC 1.1.1.158), encoded by Sbal223_4073 or MetaCyc_GJ6Y_4200_MONOMER.
- H2O + Undecaprenyl diphosphate ⇌ H(+) + ditrans,octacis-undecaprenyl phosphate + phosphate in the intracellular. undecaprenyl-diphosphate phosphohydrolase (EC 3.6.1.27), encoded by Sbal223_3161 or MetaCyc_GJ6Y_3264_MONOMER.
- undecaprenyldiphosphonato-N-acetylmuramoyl-L-alanyl-D-gamma-glutamyl-L-lysyl-D-alanyl-D-alanine + UMP(2-) ⇌ UDP-N-acetyl-alpha-D-muramoyl-L-alanyl-gamma-D-glutamyl-L-lysyl-D-alanyl-D-alanine + ditrans,octacis-undecaprenyl phosphate in the intracellular. UDPMurAc(oyl-L-Ala-D-gamma-Glu-L-Lys-D-Ala-D-Ala):undecaprenyl-phosphate phospho-N-acetylmuramoyl-pentapeptide-transferase (EC 2.7.8.13), encoded by Sbal223_0424.
- UDP-N-acetylmuramoyl-L-alanyl-D-glutamyl-6-carboxy-L-lysyl-D-alanyl-D-alanine + ditrans,octacis-undecaprenyl phosphate ⇌ N-acetylmuramoyl-L-alanyl-D-glutamyl-meso-2,6-diaminopimelyl-D-alanyl-D-alanine-diphosphoundecaprenol + UMP(2-) in the intracellular. UDP-N-acetylmuramoyl-L-alanyl-gamma-D-glutamyl-meso-2,6-diaminopimeloyl-D-alanyl-D-alanine:undecaprenyl-phosphate phospho-N-acetylmuramoyl-pentapeptide-transferase (EC 2.7.8.13), encoded by Sbal223_0424 or MetaCyc_GJ6Y_432_MONOMER.
- H(+) + N-acetylmuramoyl-L-alanyl-D-glutamyl-meso-2,6-diaminopimelyl-D-alanyl-D-alanine-diphosphoundecaprenyl-N-acetylglucosamine + UDP ⇌ N-acetylmuramoyl-L-alanyl-D-glutamyl-meso-2,6-diaminopimelyl-D-alanyl-D-alanine-diphosphoundecaprenol + UDP-N-acetyl-alpha-D-glucosamine(2-) in the intracellular. UDP-N-acetyl-D-glucosamine:undecaprenyl-diphospho-N-acetylmuramoyl-L-alanyl-gamma-D-glutamyl-meso-2,6-diaminopimeloyl-D-alanyl-D-alanine 4-beta-N-acetylglucosaminlytransferase (EC 2.4.1.227), encoded by Sbal223_0427 or MetaCyc_GJ6Y_435_MONOMER.
- UDP-N-acetyl-alpha-D-glucosamine(2-) + phosphoenolpyruvate ⇌ UDP-N-acetyl-3-O-(1-carboxylatovinyl)-alpha-D-glucosamine + phosphate in the intracellular. Phosphoenolpyruvate:UDP-N-acetyl-D-glucosamine 1-carboxyvinyl-transferase (EC 2.5.1.7), encoded by Sbal223_0719 or MetaCyc_GJ6Y_737_MONOMER.
- H(+) + undecaprenyldiphosphonato-N-acetyl-(N-acetylglucosaminyl)muramoyl-L-alanyl-gamma-D-glutamyl-L-lysyl-D-alanyl-D-alanine + UDP ⇌ undecaprenyldiphosphonato-N-acetylmuramoyl-L-alanyl-D-gamma-glutamyl-L-lysyl-D-alanyl-D-alanine + UDP-N-acetyl-alpha-D-glucosamine(2-) in the intracellular. UDP-N-acetyl-D-glucosamine:N-acetyl-alpha-D-muramyl(oyl-L-Ala-gamma-D-Glu-L-Lys-D-Ala-D-Ala)-diphosphoundecaprenol 4-beta-N-acetylglucosaminlytransferase (EC 2.4.1.227), encoded by Sbal223_0427 or MetaCyc_GJ6Y_435_MONOMER.

Genes: Sbal223_0423, MetaCyc_GJ6Y_431_MONOMER, Sbal223_0422, MetaCyc_GJ6Y_430_MONOMER, Sbal223_0428, MetaCyc_GJ6Y_436_MONOMER, Sbal223_0425, MetaCyc_GJ6Y_433_MONOMER, Sbal223_2294, MetaCyc_GJ6Y_2384_MONOMER, Sbal223_0719, MetaCyc_GJ6Y_737_MONOMER, Sbal223_4073, MetaCyc_GJ6Y_4200_MONOMER, Sbal223_3161, MetaCyc_GJ6Y_3264_MONOMER, Sbal223_0427, MetaCyc_GJ6Y_435_MONOMER, Sbal223_0424, MetaCyc_GJ6Y_432_MONOMER

Subsystem: Peptidoglycan biosynthesis